Inorganic Ion Transport and Metabolism in Nitrosomonas europaea
Subsystem of iGC535_Chlorobenzene (abzuniga22/gem3), a genome-scale metabolic model of Nitrosomonas europaea. It holds 40 reactions and 28 genes.

1. O2 transport via diffusion (periplasm) (O2tpp)
   O2 [periplasm] <=> O2 [cytosol]
   Genes: none (spontaneous)

2. Copper (Cu +1) ABC transporter (periplasm) (CU1abcpp), EC 3.6.3.54
   ATP [cytosol] + H2O [cytosol] + Cu+ [cytosol] => ADP [cytosol] + H+ [cytosol] + Phosphate [cytosol] + Cu+ [periplasm]
   Genes: ALW85_RS06320
   Note: Reaction included by getModelFromHomology

3. Ferroxidase (FEROpp), EC 1.16.3.1
   O2 + 4 H+ + 4 Fe2+ => 2 H2O + 4 Fe3+  (periplasm)
   Genes: ALW85_RS04515
   Note: Reaction included by getModelFromHomology

4. Iron (III) transport via ABC system (periplasm to cytoplasm) (FE3abcpp), EC 3.6.3.30
   ATP [cytosol] + H2O [cytosol] + Fe3+ [periplasm] => ADP [cytosol] + H+ [cytosol] + Phosphate [cytosol] + Fe3+ [cytosol]
   Genes: ALW85_RS05365 and ALW85_RS05370 and ALW85_RS03035

5. Molybdate transport via ABC system (periplasm) (MOBDabcpp), EC 3.6.3.29
   ATP [cytosol] + H2O [cytosol] + Molybdate [periplasm] => ADP [cytosol] + H+ [cytosol] + Molybdate [cytosol] + Phosphate [cytosol]
   Genes: ALW85_RS03035 and ALW85_RS03045 and ALW85_RS03040 and ALW85_RS03065
   Note: Reaction included by getModelFromHomology

6. Phosphate transport via ABC system (uptake, periplasm) (PIuabcpp), EC 3.6.3.27
   ATP [cytosol] + H2O [cytosol] + Phosphate [periplasm] => ADP [cytosol] + H+ [cytosol] + 2 Phosphate [cytosol]
   Genes: ALW85_RS05215 and ALW85_RS05220 and ALW85_RS05210 and ALW85_RS02805
   Note: Reaction included by getModelFromHomology

7. Selenatenate transport via ABC system (periplasm) (SELabcpp)
   ATP [cytosol] + H2O [cytosol] + Selenate [periplasm] => ADP [cytosol] + H+ [cytosol] + Phosphate [cytosol] + Selenate [cytosol]
   Genes: ALW85_RS03040 and ALW85_RS03035 and ALW85_RS03065 and ALW85_RS03045
   Note: Reaction included by getModelFromHomology

8. Selenite ABC transporter (periplasm) (SLNTabcpp)
   ATP [cytosol] + H2O [cytosol] + Selenite [periplasm] => ADP [cytosol] + H+ [cytosol] + Phosphate [cytosol] + Selenite [cytosol]
   Genes: ALW85_RS03040 and ALW85_RS03035 and ALW85_RS03065 and ALW85_RS03045
   Note: Reaction included by getModelFromHomology

9. Sulfate transport via ABC system (periplasm) (SULabcpp), EC 3.6.3.25
   ATP [cytosol] + H2O [cytosol] + Sulfate [periplasm] => ADP [cytosol] + H+ [cytosol] + Phosphate [cytosol] + Sulfate [cytosol]
   Genes: ALW85_RS03035
   Note: Reaction included by getModelFromHomology

10. Thiosulfate transport via ABC system (periplasm) (TSULabcpp), EC 3.6.3.25
   ATP [cytosol] + H2O [cytosol] + Thiosulfate [periplasm] => ADP [cytosol] + H+ [cytosol] + Phosphate [cytosol] + Thiosulfate [cytosol]
   Genes: ALW85_RS03035
   Note: Reaction included by getModelFromHomology

11. Cadmium (Cd+2) transport out via proton antiport (periplasm) (CD2t3pp)
   H+ [periplasm] + Cadmium [cytosol] => H+ [cytosol] + Cadmium [periplasm]
   Genes: ALW85_RS04350
   Note: Reaction included by getModelFromHomology

12. Ammonia reversible transport (periplasm) (NH4tpp)
   Ammonium [periplasm] <=> Ammonium [cytosol]
   Genes: ALW85_RS02365

13. NO transport (diffusion) (NOtpp)
   Nitric oxide [periplasm] <=> Nitric oxide [cytosol]

14. Nitrious oxide transport (diffusion) (N2Otpp)
   Nitrous oxide [periplasm] <=> Nitrous oxide [cytosol]

15. Hydroxylamine transport (diffusion) (HAMtpp)
   Hydroxylamine [cytosol] <=> Hydroxylamine [periplasm]

16. Iron (II) transport via ABC system (periplasm) (FE2abcpp)
   ATP [cytosol] + H2O [cytosol] + Fe2+ [periplasm] => ADP [cytosol] + Fe2+ [cytosol] + H+ [cytosol] + Phosphate [cytosol]
   Genes: ALW85_RS09740

17. Magnesium (Mg+2) ABC transporter (ubtake, periplasm) (MG2uabcpp), EC 3.6.3.2
   ATP [cytosol] + H2O [cytosol] + Magnesium [periplasm] => ADP [cytosol] + H+ [cytosol] + Magnesium [cytosol] + Phosphate [cytosol]
   Genes: ALW85_RS03245

18. Magnesium (Mg+2) transport in/out via proton antiport (periplasm) (MG2t3_2pp)
   2 H+ [cytosol] + Magnesium [periplasm] <=> Magnesium [cytosol] + 2 H+ [periplasm]

19. Cadmium (Cd+2) ABC transporter (periplasm) (CD2abcpp), EC 3.6.3.3, 3.6.3.46
   ATP [cytosol] + H2O [cytosol] + Cadmium [cytosol] => ADP [cytosol] + H+ [cytosol] + Phosphate [cytosol] + Cadmium [periplasm]
   Genes: ALW85_RS06320

20. Sodium transport out via proton antiport (cytoplasm to periplasm) (NAt3pp)
   Sodium [cytosol] + H+ [periplasm] => H+ [cytosol] + Sodium [periplasm]
   Genes: ALW85_RS03160

21. Sulfate transport in via proton symport (periplasm to cytoplasm) (SO4t2pp)
   H+ [periplasm] + Sulfate [periplasm] => H+ [cytosol] + Sulfate [cytosol]

22. Calcium / sodium antiporter (1:1) (CAt6pp)
   Calcium [cytosol] + Sodium [periplasm] <=> Sodium [cytosol] + Calcium [periplasm]

23. Iron (+2) transport in via permease (no H+) (FE2tpp)
   Fe2+ [periplasm] => Fe2+ [cytosol]

24. Magnesium (+2) transport in via diffusion (MG2tpp)
   Magnesium [periplasm] => Magnesium [cytosol]
   Genes: ALW85_RS08525

25. Chloride transport out via proton antiport (2:1) (periplasm) (CLt3_2pp)
   H+ [cytosol] + 2 Chloride [periplasm] => 2 Chloride [cytosol] + H+ [periplasm]

26. Phosphate reversible transport via symport (periplasm) (PIt2rpp)
   H+ [periplasm] + Phosphate [periplasm] => H+ [cytosol] + Phosphate [cytosol]
   Genes: ALW85_RS08520

27. Potassium transport in via proton symport (periplasm) (Kt2pp)
   H+ [periplasm] + Potassium [periplasm] => H+ [cytosol] + Potassium [cytosol]
   Genes: ALW85_RS09560 and ALW85_RS09565
   Note: Reaction included by getModelFromHomology

28. Potassium transport out via proton antiport (periplasm) (Kt3pp)
   Potassium [cytosol] + H+ [periplasm] => H+ [cytosol] + Potassium [periplasm]
   Genes: ALW85_RS09900 and ALW85_RS09905 and ALW85_RS09910 and ALW85_RS09915 and ALW85_RS09920 and ALW85_RS09925

29. Potassium ABC transporter (periplasm) (Kabcpp), EC 3.6.3.10, 3.6.3.12
   ATP [cytosol] + H2O [cytosol] + Potassium [periplasm] => ADP [cytosol] + H+ [cytosol] + Potassium [cytosol] + Phosphate [cytosol]
   Genes: ALW85_RS06320

30. Cobalt (Co+2) transport out via proton antiport (periplasm) (COBALT2t3pp)
   Co2+ [cytosol] + H+ [periplasm] => H+ [cytosol] + Co2+ [periplasm]
   Genes: ALW85_RS04350
   Note: Reaction included by getModelFromHomology

31. Cobalt transport in via permease (no H+) (COBALT2tpp)
   Co2+ [periplasm] => Co2+ [cytosol]

32. Cobalt (Co+2) ABC transporter (periplasm) (COBALT2abcpp)
   ATP [cytosol] + Co2+ [cytosol] + H2O [cytosol] => ADP [cytosol] + H+ [cytosol] + Phosphate [cytosol] + Co2+ [periplasm]
   Genes: ALW85_RS06320

33. Manganese (Mn+2) transport out via proton antiport (periplasm) (MN2t3pp)
   Manganese [cytosol] + H+ [periplasm] => H+ [cytosol] + Manganese [periplasm]
   Genes: ALW85_RS04350
   Note: Reaction included by getModelFromHomology

34. Manganese transport in via permease (no H+) (MN2tpp)
   Manganese [periplasm] => Manganese [cytosol]

35. Zinc (Zn+2) transport out via proton antiport (periplasm) (ZN2t3pp)
   Zinc [cytosol] + H+ [periplasm] => H+ [cytosol] + Zinc [periplasm]
   Genes: ALW85_RS04350
   Note: Reaction included by getModelFromHomology

36. Zinc (Zn+2) transport via ABC system (periplasm) (ZNabcpp), EC 3.6.3.5
   ATP [cytosol] + H2O [cytosol] + Zinc [periplasm] => ADP [cytosol] + H+ [cytosol] + Phosphate [cytosol] + Zinc [cytosol]
   Genes: ALW85_RS03840

37. Zinc (Zn+2) ABC transporter, efflux (periplasm) (ZN2abcpp), EC 3.6.3.5
   ATP [cytosol] + H2O [cytosol] + Zinc [cytosol] => ADP [cytosol] + H+ [cytosol] + Phosphate [cytosol] + Zinc [periplasm]
   Genes: ALW85_RS06320

38. Zinc transport in via permease (no H+) (ZN2tpp)
   Zinc [periplasm] => Zinc [cytosol]

39. Copper (Cu+2) ABC transporter (periplasm) (CU2abcpp), EC 3.6.3, 3.6.3.4
   ATP [cytosol] + Copper [cytosol] + H2O [cytosol] => ADP [cytosol] + H+ [cytosol] + Phosphate [cytosol] + Copper [periplasm]
   Genes: ALW85_RS06320

40. Copper transport in via permease (no H+) (CU2tpp)
   Copper [periplasm] => Copper [cytosol]

Genes: ALW85_RS06320, ALW85_RS04515, ALW85_RS09560, ALW85_RS09565, ALW85_RS03035, ALW85_RS03045, ALW85_RS03040, ALW85_RS03065, ALW85_RS05215, ALW85_RS05220, ALW85_RS05210, ALW85_RS02805, ALW85_RS04350, ALW85_RS02365, ALW85_RS09740, ALW85_RS03840, ALW85_RS03245, ALW85_RS09900, ALW85_RS09905, ALW85_RS09910, ALW85_RS09915, ALW85_RS09920, ALW85_RS09925, ALW85_RS03160, ALW85_RS08525, ALW85_RS05365, ALW85_RS05370, ALW85_RS08520